1263758.3 (emmamglass/Bacterial_Pathogens_GENRE_Database): Fatty acid elongation
Organism: Mycoplasmoides pneumoniae 51494
7 reactions and 1 gene.
The model file names no subsystems; reactions are grouped by the subsystem or pathway that their identifiers have in BiGG, VMH, KEGG or MetaCyc, so a group may be only a fragment of its pathway.
Identifiers like dex:HWD60_13890 are KEGG genes, often of other species, which seem to stand in for this genome's matching genes.

1. Enoyl-Coa Hydratase (C8:0), EC 4.2.1.17, 4.2.1.74
   (S)-Hydroxyoctanoyl-CoA ⇌ (2E)-Octenoyl-CoA + H2O  (cytosol)
   Genes: dex:HWD60_13890

2. Enoyl-Coa Hydratase (C6:0), EC 4.2.1.-, 4.2.1.17, 4.2.1.74
   (S)-Hydroxyhexanoyl-CoA ⇌ (2E)-Hexenoyl-CoA + H2O  (cytosol)
   Genes: dex:HWD60_13890

3. Enoyl-Coa Hydratase (C14:0), EC 4.2.1.17, 4.2.1.74
   (S)-3-Hydroxytetradecanoyl-CoA ⇌ (2E)-Tetradecenoyl-CoA + H2O  (cytosol)
   Genes: dex:HWD60_13890

4. Enoyl-Coa Hydratase (C12:0), EC 4.2.1.17, 4.2.1.74
   (S)-3-Hydroxydodecanoyl-CoA ⇌ (2E)-Dodecenoyl-CoA + H2O  (cytosol)
   Genes: dex:HWD60_13890

5. Enoyl-Coa Hydratase (C10:0), EC 4.2.1.17, 4.2.1.74
   (S)-Hydroxydecanoyl-CoA ⇌ (2E)-Decenoyl-CoA + H2O  (cytosol)
   Genes: dex:HWD60_13890

6. (3S)-3-Hydroxyacyl-CoA hydro-lyase, EC 4.2.1.-, 4.2.1.134, 4.2.1.17
   (S)-3-Hydroxyacyl-CoA ⇌ trans-2-Enoyl-CoA + H2O  (cytosol)
   Genes: dex:HWD60_13890

7. Enoyl-Coa Hydratase (C16:0), EC 4.2.1.17, 4.2.1.74
   (S)-3-Hydroxyhexadecanoyl-CoA ⇌ (2E)-Hexadecenoyl-CoA + H2O  (cytosol)
   Genes: dex:HWD60_13890